Lreu_LR17 (Lactobacillus_reuteri_MM41A_GEM): Porphyrin and chlorophyll metabolism
Organism: Limosilactobacillus reuteri
3 reactions and 4 genes.
The model file names no subsystems; reactions are grouped by the subsystem or pathway that their identifiers have in BiGG, VMH, KEGG or MetaCyc, so a group may be only a fragment of its pathway.

- 2 Cob(II)yrinate a,c diamide + NADH → 2 Cob(I)yrinate a,c diamide + H+ + NAD+ in the cytosol. Cob(II)yrinate a,c diamide <=> Cob(I)yrinate a,c diamide, encoded by DKZ25_04395.
- ATP + Cob(I)yrinate a,c diamide + H2O → Adenosyl cobyrinate diamide + Phosphate + Diphosphate in the cytosol. Cob(I)yrinate a,c diamide <=>  Adenosyl cobyrinate a,c diamide, encoded by DKZ25_04450 or DKZ25_04390.
- Adenosyl cobyrinate diamide + 4 ATP + 4 L-Glutamine + 4 H2O → adenosyl-cobyric acid + 4 ADP + 4 L-Glutamate + 4 H+ + 4 Phosphate in the cytosol. Adenosyl cobyrinate a,c diamide  <=> Adenosyl cobyrinate hexaamide, encoded by DKZ25_04295.

Genes: DKZ25_04395, DKZ25_04450, DKZ25_04390, DKZ25_04295